# Cardiolipin Biosynthesis CL(i-12:0/a-13:0/a-25:0/i-14:0)[rac] (SMP0408293)

Organism: Mus musculus
Category: Metabolite Pathway / Metabolic

## Summary
Cardiolipin (CL) is an important component of the inner mitochondrial membrane where it constitutes about 20% of the total lipid composition. It is essential for the optimal function of numerous enzymes that are involved in mitochondrial energy metabolism (Wikipedia). Cardiolipin biosynthesis occurs mainly in the mitochondria, but there also exists an alternative synthesis route for CDP-diacylglycerol that takes place in the endoplasmic reticulum. This second route may supplement this pathway. All membrane-localized enzymes are coloured dark green in the image. First, dihydroxyacetone phosphate (or glycerone phosphate) from glycolysis is used by the cytosolic enzyme glycerol-3-phosphate dehydrogenase [NAD(+)] to synthesize sn-glycerol 3-phosphate. Second, the mitochondrial outer membrane enzyme glycerol-3-phosphate acyltransferase esterifies an acyl-group to the sn-1 position of sn-glycerol 3-phosphate to form 1-acyl-sn-glycerol 3-phosphate (lysophosphatidic acid or LPA). Third, the enzyme 1-acyl-sn-glycerol-3-phosphate acyltransferase converts LPA into phosphatidic acid (PA or 1,2-diacyl-sn-glycerol 3-phosphate) by esterifying an acyl-group to the sn-2 position of the glycerol backbone. PA is then transferred to the inner mitochondrial membrane to continue cardiolipin synthesis. Fourth, magnesium-dependent phosphatidate cytidylyltransferase catalyzes the conversion of PA into CDP-diacylglycerol. Fifth, CDP-diacylglycerol--glycerol-3-phosphate 3-phosphatidyltransferase synthesizes phosphatidylglycerophosphate (PGP). Sixth, phosphatidylglycerophosphatase and protein-tyrosine phosphatase dephosphorylates PGP to form phosphatidylglycerol (PG). Last, cardiolipin synthase catalyzes the synthesis of cardiolipin by transferring a phosphatidyl group from a second CDP-diacylglycerol to PG. It requires a divalent metal cation cofactor.

## Reactions among these elements
1. Dihydroxyacetone phosphate + NADH => Glycerol 3-phosphate + NAD; catalysed by Glycerol-3-phosphate dehydrogenase [NAD(+)], cytoplasmic (Gpd1)
2. Isododecanoyl-CoA + Glycerol 3-phosphate => Coenzyme A + LysoPA(i-12:0/0:0); catalysed by Glycerol-3-phosphate acyltransferase
3. LysoPA(i-12:0/0:0) + Anteisotridecanoyl-CoA => PA(i-12:0/a-13:0) + Coenzyme A; catalysed by 1-Acyl-sn-glycerol-3-phosphate acyltransferase epsilon
4. Cytidine triphosphate + PA(i-12:0/a-13:0) => Pyrophosphate + CDP-DG(i-12:0/a-13:0); catalysed by Phosphatidate cytidylyltransferase 2
5. CDP-DG(i-12:0/a-13:0) + Glycerol 3-phosphate => PGP(i-12:0/a-13:0) + Cytidine monophosphate; catalysed by CDP-diacylglycerol--glycerol-3-phosphate 3-phosphatidyltransferase, mitochondrial

## Proteins
Glycerol-3-phosphate dehydrogenase [NAD(+)], cytoplasmic (Gpd1, P13707); Glycerol-3-phosphate dehydrogenase [NAD(+)], cytoplasmic (Gpd1, Q5DTS5); 1-Acyl-sn-glycerol-3-phosphate acyltransferase epsilon (Agpat5, Q9D1E8); 1-acyl-sn-glycerol-3-phosphate acyltransferase epsilon (Agpat5, Q8CGN6); Phosphatidate cytidylyltransferase 2 (Cds2, Q99L43); Phosphatidate cytidylyltransferase 2 (Cds2, Q6NSU1); CDP-diacylglycerol--glycerol-3-phosphate 3-phosphatidyltransferase, mitochondrial (Pgs1, Q8BHF7); CDP-diacylglycerol--glycerol-3-phosphate 3-phosphatidyltransferase, mitochondrial (Pgs1, Q8R4R7); Phosphatidylglycerophosphatase and protein-tyrosine phosphatase 1 (Ptpmt1, Q66GT5); Phosphatidylglycerophosphatase and protein-tyrosine phosphatase 1 (Ptpmt1, Q9D622); Glycerol-3-phosphate acyltransferase; Cardiolipin synthase

## Genes in the diagram
Gpam, Crls1

## Metabolites
Anteisotridecanoyl-CoA; CDP-DG(a-25:0/i-14:0); CDP-DG(i-12:0/a-13:0); Coenzyme A; Cytidine monophosphate; Cytidine triphosphate; Dihydroxyacetone phosphate; Glycerol 3-phosphate; Hydrogen Ion; Isododecanoyl-CoA; LysoPA(i-12:0/0:0); NAD; NADH; PA(i-12:0/a-13:0); PG(16:0/16:0); PGP(i-12:0/a-13:0); Phosphate; Pyrophosphate; Water

## References
PMID 3027100, PMID 3755721, PMID 3015943, PMID 1721057, PMID 16682971, PMID 16141072